Cupriavidus_1 (cgj-tang/MAMBO_MCMC_run), a genome-scale metabolic model of an organism or community that the file does not name: subsystems with one or two reactions
The model file names no subsystems; reactions are grouped by the subsystem or pathway that their identifiers have in BiGG, VMH, KEGG or MetaCyc, so a group may be only a fragment of its pathway.

Lipoic acid metabolism
1. ATP:lipoate adenylyltransferase (rxn07584_c0), EC 2.7.7.63
   ATP + H+ + Lipoate ⇌ PPi + Lipoyl-AMP  (cytosol_0)
   Genes: kb|g.1152.peg.3667

Polycyclic aromatic hydrocarbon degradation
1. rxn03906 (rxn03906_c0), EC 1.14.13.1, 1.14.13.135
   NADH + O2 + 2 H+ + 1-Hydroxy-2-naphthoate → H2O + NAD + CO2 + 1,2-Naphthalenediol  (cytosol_0)
   Genes: kb|g.1152.peg.601

arsenic detoxification (mammals)
1. arsenite transporter via uniport (rxn05507_c0)
   Arsenite [cytosol_0] ⇌ Arsenite [extracellular_0]
   Genes: kb|g.1152.peg.5274

catechol degradation to beta-ketoadipate
1. 2-Oxo-2,5-dihydrofuran-5-acetate delta3-delat2-isomerase (rxn02971_c0), EC 5.3.3.4
   Muconolactone ⇌ 3-oxoadipate-enol-lactone  (cytosol_0)
   Genes: (kb|g.1152.peg.1798) or (kb|g.1152.peg.2746) or (kb|g.1152.peg.5134) or (kb|g.1152.peg.2230)
2. 2,5-Dihydro-5-oxofuran-2-acetate lyase (decyclizing) (rxn02782_c0), EC 5.5.1.1
   Muconolactone ⇌ H+ + cis,cis-Muconate  (cytosol_0)
   Genes: (kb|g.1152.peg.2779) or (kb|g.1152.peg.2979) or (kb|g.1152.peg.4900) or (kb|g.1152.peg.1325)

pentose phosphate pathway (oxidative branch) I
1. D-Glucose-6-phosphate:NADP+ 1-oxoreductase (rxn00604_c0), EC 1.1.1.363, 1.1.1.49
   NADP + D-glucose-6-phosphate ⇌ NADPH + H+ + 6-phospho-D-glucono-1-5-lactone  (cytosol_0)
   Genes: (kb|g.1152.peg.6362) or (kb|g.1152.peg.6344) or (kb|g.1152.peg.5169)

superoxide radicals degradation
1. Superoxide:superoxide oxidoreductase (rxn00206_c0), EC 1.15.1.1
   2 O2- → O2 + H2O2  (cytosol_0)
   Genes: kb|g.1152.peg.6086

Methane metabolism
1. D-Fructose-1,6-bisphosphate D-glyceraldehyde-3-phosphate-lyase (rxn00786_c0), EC 4.1.2.13
   D-fructose-1,6-bisphosphate ⇌ Glycerone-phosphate + Glyceraldehyde3-phosphate  (cytosol_0)
   Genes: ((kb|g.1152.peg.2045) or (kb|g.1152.peg.6167) or (kb|g.1152.peg.5428)) or (kb|g.1152.peg.3785)
2. D-Fructose-1,6-bisphosphate 1-phosphohydrolase (rxn00549_c0), EC 3.1.3.11
   H2O + D-fructose-1,6-bisphosphate → Phosphate + H+ + D-fructose-6-phosphate  (cytosol_0)
   Genes: (kb|g.1152.peg.1312) or (kb|g.1152.peg.2526) or (kb|g.1152.peg.5704) or (kb|g.1152.peg.650)

trehalose biosynthesis I
1. UDPglucose:D-glucose-6-phosphate 1-alpha-D-glucosyltransferase (rxn00605_c0), EC 2.4.1.15
   UDP-glucose + D-glucose-6-phosphate ⇌ UDP + Trehalose 6-phosphate  (cytosol_0)
   Genes: kb|g.1152.peg.6114

Aminobenzoate degradation
1. 4-Nitrophenyl phosphate phosphohydrolase (rxn02166_c0), EC 3.1.3.1, 3.1.3.2, 3.1.3.41
   H2O + 4-Nitrophenyl phosphate → Phosphate + H+ + PNP  (cytosol_0)
   Genes: (kb|g.1152.peg.1170) or (kb|g.1152.peg.6622) or (kb|g.1152.peg.1382)

Selenocompound metabolism
1. ATP:selenide, water phosphotransferase (rxn02569_c0), EC 2.7.9.3
   H2O + ATP + Selenide ⇌ Phosphate + AMP + 2 H+ + Selenophosphate  (cytosol_0)
   Genes: kb|g.1152.peg.3782

superpathway of chorismate metabolism
1. GTP 7,8-8,9-dihydrolase (rxn00299_c0), EC 3.5.4.16
   H2O + GTP → Formate + H+ + 7,8-Dihydroneopterin 3'-triphosphate  (cytosol_0)
   Genes: (kb|g.1152.peg.5488) or (kb|g.1152.peg.2541)
2. 1,4-dihydroxy-2-naphthoate octaprenyltransferase (rxn08333_c0), EC 2.5.1.74
   H+ + 1-4-Dihydroxy-2-naphthoate + Farnesylfarnesylgeraniol → CO2 + PPi + 2-Demethylmenaquinol 8  (cytosol_0)
   Genes: unknown gene

Inositol phosphate metabolism
1. myo-Inositol 4-phosphate phosphahydrolase (rxn00882_c0), EC 3.1.3.25
   H2O + Inositol 4-phosphate → Phosphate + H+ + L-Inositol  (cytosol_0)
   Genes: kb|g.1152.peg.827
2. myo-Inositol 1-phosphate phosphahydrolase (rxn00881_c0), EC 3.1.3.25
   H2O + Inositol 1-phosphate → Phosphate + H+ + L-Inositol  (cytosol_0)
   Genes: kb|g.1152.peg.827

Dioxin degradation
1. salicylate,NADH:oxygen oxidoreductase (1-hydroxylating, (rxn00589_c0), EC 1.14.13.1
   NADH + O2 + 2 H+ + SALC → H2O + NAD + CO2 + Catechol  (cytosol_0)
   Genes: kb|g.1152.peg.601

Biosynthesis of siderophore group nonribosomal peptides
1. Isochorismate pyruvate-hydrolase (rxn02177_c0), EC 3.3.2.1
   H2O + Isochorismate → Pyruvate + 2,3-Dihydroxy-2,3-dihydrobenzoate  (cytosol_0)
   Genes: (kb|g.1152.peg.5062) or (kb|g.1152.peg.1904) or (kb|g.1152.peg.5469) or (kb|g.1152.peg.2605) or (kb|g.1152.peg.1113)

L-valine degradation I
1. 2-Methylpropanoyl-CoA:(acceptor) 2,3-oxidoreductase (rxn01924_c0), EC 1.3.8.-
   FADH2 + Methacrylyl-CoA → FAD + Isobutyryl-CoA  (cytosol_0)
   Genes: kb|g.1152.peg.5571

superpathway of (Kdo)2-lipid A biosynthesis
1. D-Arabinose-5-phosphate ketol-isomerase (rxn01117_c0), EC 5.3.1.13
   D-Arabinose5-phosphate ⇌ D-Ribulose5-phosphate  (cytosol_0)
   Genes: kb|g.1152.peg.6692

pyruvate fermentation to hexanol (engineered)
1. acyl-CoA dehydrogenase (hexanoyl-CoA) (rxn10010_c0), EC 1.3.1.44
   NADH + H+ + (2E)-Hexenoyl-CoA → NAD + Hexanoyl-CoA  (cytosol_0)
   Genes: (kb|g.1152.peg.5466) or (kb|g.1152.peg.1043) or (kb|g.1152.peg.4453)

superpathway of phospholipid biosynthesis I (bacteria)
1. stearoyl-glycerol-3-phosphate O-acyltransferase (rxn10204_c0), EC 2.3.1.15
   Glycerol-3-phosphate + strcoa → CoA + 1-octadecanoyl-sn-glycerol 3-phosphate  (cytosol_0)
   Genes: (kb|g.1152.peg.6199) and (kb|g.1152.peg.2145)

ATP biosynthesis
1. ATP synthase (four protons for one ATP) (rxn10042_c0), EC 3.6.3.14, 7.1.2.2
   ADP [cytosol_0] + Phosphate [cytosol_0] + 4 H+ [extracellular_0] ⇌ H2O [cytosol_0] + ATP [cytosol_0] + 3 H+ [cytosol_0]
   Genes: (kb|g.1152.peg.3948) and (kb|g.1152.peg.3989) and (kb|g.1152.peg.3206) and (kb|g.1152.peg.3187) and (kb|g.1152.peg.3574) and (kb|g.1152.peg.3716) and (kb|g.1152.peg.3831) and (kb|g.1152.peg.3258) and (kb|g.1152.peg.3027)

superpathway of methylglyoxal degradation
1. D-lactate dehydrogenase (rxn08783_c0), EC 1.1.-.-, 1.1.2.4, 1.1.5.-
   D-Lactate + Ubiquinone-8 → Pyruvate + Ubiquinol-8  (cytosol_0)
   Genes: (kb|g.1152.peg.1635) or (kb|g.1152.peg.1480)

long-chain fatty acid activation
1. fatty-acid--CoA ligase (octadecanoate) (rxn09449_c0), EC 6.2.1.3
   ATP + CoA + H+ + ocdca → PPi + AMP + strcoa  (cytosol_0)
   Genes: (kb|g.1152.peg.755) or (kb|g.1152.peg.3207) or (kb|g.1152.peg.5086) or (kb|g.1152.peg.2266) or (kb|g.1152.peg.1114) or (kb|g.1152.peg.5083) or (kb|g.1152.peg.1811) or (kb|g.1152.peg.4992) or (kb|g.1152.peg.3114) or (kb|g.1152.peg.2853) or (kb|g.1152.peg.3472) or (kb|g.1152.peg.4446) or (kb|g.1152.peg.5361) or (kb|g.1152.peg.734) or (kb|g.1152.peg.5272) or (kb|g.1152.peg.2249) or (kb|g.1152.peg.4641) or (kb|g.1152.peg.2439) or (kb|g.1152.peg.1159) or (kb|g.1152.peg.4522) or (kb|g.1152.peg.425) or (kb|g.1152.peg.2199) or (kb|g.1152.peg.5808) or (kb|g.1152.peg.498) or (kb|g.1152.peg.2269) or (kb|g.1152.peg.4582) or (kb|g.1152.peg.605) or (kb|g.1152.peg.2232) or (kb|g.1152.peg.326) or (kb|g.1152.peg.4260) or (kb|g.1152.peg.6655) or (kb|g.1152.peg.1283) or (kb|g.1152.peg.2406) or (kb|g.1152.peg.4706) or (kb|g.1152.peg.1274) or (kb|g.1152.peg.4692) or (kb|g.1152.peg.1191)
2. fatty-acid--CoA ligase (tetradecanoate) (rxn05736_c0), EC 6.2.1.3
   ATP + CoA + H+ + Myristic acid → PPi + AMP + Myristoyl-CoA  (cytosol_0)
   Genes: (kb|g.1152.peg.755) or (kb|g.1152.peg.3207) or (kb|g.1152.peg.5086) or (kb|g.1152.peg.2266) or (kb|g.1152.peg.1114) or (kb|g.1152.peg.5083) or (kb|g.1152.peg.1811) or (kb|g.1152.peg.4992) or (kb|g.1152.peg.3114) or (kb|g.1152.peg.2853) or (kb|g.1152.peg.3472) or (kb|g.1152.peg.4446) or (kb|g.1152.peg.5361) or (kb|g.1152.peg.734) or (kb|g.1152.peg.5272) or (kb|g.1152.peg.2249) or (kb|g.1152.peg.4641) or (kb|g.1152.peg.2439) or (kb|g.1152.peg.1159) or (kb|g.1152.peg.4522) or (kb|g.1152.peg.425) or (kb|g.1152.peg.2199) or (kb|g.1152.peg.5808) or (kb|g.1152.peg.498) or (kb|g.1152.peg.2269) or (kb|g.1152.peg.4582) or (kb|g.1152.peg.605) or (kb|g.1152.peg.2232) or (kb|g.1152.peg.326) or (kb|g.1152.peg.4260) or (kb|g.1152.peg.6655) or (kb|g.1152.peg.1283) or (kb|g.1152.peg.2406) or (kb|g.1152.peg.4706) or (kb|g.1152.peg.1274) or (kb|g.1152.peg.4692) or (kb|g.1152.peg.1191)

Butirosin and neomycin biosynthesis
1. FMNH2:NADP+ oxidoreductase (rxn03975_c0), EC 1.5.1.-, 1.5.1.29, 1.5.1.38
   NADPH + FMN + H+ → NADP + FMNH2  (cytosol_0)
   Genes: kb|g.1152.peg.1386
2. FMNH2:NAD+ oxidoreductase (rxn03974_c0), EC 1.5.1.-, 1.5.1.29, 1.5.1.39
   NADH + FMN + H+ → NAD + FMNH2  (cytosol_0)
   Genes: kb|g.1152.peg.1386

aerobic respiration I (cytochrome c)
1. NADH dehydrogenase (ubiquinone-8 ) (rxn08975_c0), EC 1.6.5.2, 1.6.5.3, 1.6.5.9
   NADH + H+ + Ubiquinone-8 → NAD + Ubiquinol-8  (cytosol_0)
   Genes: (kb|g.1152.peg.4526) or (kb|g.1152.peg.2122) or (kb|g.1152.peg.1095) or (kb|g.1152.peg.2063) or (kb|g.1152.peg.1660) or (kb|g.1152.peg.4940) or (kb|g.1152.peg.1667)
2. succinate dehydrogenase (irreversible) (rxn09272_c0), EC 1.3.5.1, 1.3.99.1
   Succinate + Ubiquinone-8 ⇌ Fumarate + Ubiquinol-8  (cytosol_0)
   Genes: ((kb|g.1152.peg.2094) and (kb|g.1152.peg.2941)) or (unknown gene and (kb|g.1152.peg.2837) and unknown gene and (kb|g.1152.peg.2156) and unknown gene and ((kb|g.1152.peg.431) or (kb|g.1152.peg.4471))) or (kb|g.1152.peg.2941)

glycerol-3-phosphate to cytochrome bo oxidase electron transfer
1. glycerol-3-phosphate dehydrogenase (ubiquinone-8) (rxn08556_c0), EC 1.1.5.3, 1.1.99.5
   Glycerol-3-phosphate + Ubiquinone-8 → Glycerone-phosphate + Ubiquinol-8  (cytosol_0)
   Genes: kb|g.1152.peg.2396
2. glycerol-3-phosphate dehydrogenase (demethylmenaquinone-8) (rxn08558_c0), EC 1.1.5.3, 1.1.99.5
   Glycerol-3-phosphate + 2-Demethylmenaquinone 8 → Glycerone-phosphate + 2-Demethylmenaquinol 8  (cytosol_0)
   Genes: kb|g.1152.peg.2396

Cyanoamino acid metabolism
1. (5-Glutamyl)-peptide:amino-acid 5-glutamyltransferase (rxn02791_c0), EC 2.3.2.2
   L-Glutamate + L-3-Cyanoalanine ⇌ H2O + gamma-Glutamyl-beta-cyanoalanine  (cytosol_0)
   Genes: (kb|g.1152.peg.899) or (kb|g.1152.peg.2000) or (kb|g.1152.peg.2913) or (kb|g.1152.peg.4841) or (kb|g.1152.peg.767)

superpathway of purine nucleotides de novo biosynthesis II
1. glycinamide ribonucleotide transformylase (rxn04783_c0), EC 2.1.2.-
   ATP + Formate + GAR → ADP + Phosphate + H+ + N-Formyl-GAR  (cytosol_0)
   Genes: kb|g.1152.peg.1779

Phosphonate and phosphinate metabolism
1. (2-Aminoethyl)phosphonate:pyruvate aminotransferase (rxn02900_c0), EC 2.6.1.37
   Pyruvate + Ciliatine ⇌ L-Alanine + Phosphonoacetaldehyde  (cytosol_0)
   Genes: kb|g.1152.peg.5839

L-lysine biosynthesis I
1. L-Aspartate-4-semialdehyde hydro-lyase (adding pyruvate and (rxn01644_c0), EC 4.2.1.52
   Pyruvate + L-Aspartate4-semialdehyde → 2 H2O + H+ + Dihydrodipicolinate  (cytosol_0)
   Genes: (kb|g.1152.peg.188) or (kb|g.1152.peg.4238) or (kb|g.1152.peg.5390)

superpathway of histidine, purine, and pyrimidine biosynthesis
1. dihydoorotic acid dehydrogenase (quinone8) (rxn08335_c0), EC 1.3.3.1, 1.3.5.2
   S-Dihydroorotate + Ubiquinone-8 → Orotate + Ubiquinol-8  (cytosol_0)
   Genes: kb|g.1152.peg.777

Lipid A-core biosynthesis (E. coli K-12)
1. heptosyltransferase I (LPS core synthesis) (rxn08710_c0), EC 2.4.-.-
   kdo2-lipid a + ADP-L-glycero-D-manno-heptose ⇌ ADP + heptosyl-kdo2-lipidA  (cytosol_0)
   Genes: kb|g.1152.peg.2784
2. heptosyltransferase II (LPS core synthesis) (rxn08711_c0), EC 2.-.-.-
   ADP-L-glycero-D-manno-heptose + heptosyl-kdo2-lipidA ⇌ ADP + heptosyl-heptosyl-kdo2-lipidA  (cytosol_0)
   Genes: kb|g.1152.peg.6348

Galactose metabolism
1. UDPglucose 4-epimerase (rxn00214_c0), EC 5.1.3.2
   UDP-glucose ⇌ UDP-galactose  (cytosol_0)
   Genes: (kb|g.1152.peg.2599) or (kb|g.1152.peg.3374) or (kb|g.1152.peg.1316) or (kb|g.1152.peg.3506)

choline-O-sulfate degradation
1. Choline sulfate sulfohydrolase (rxn00756_c0), EC 3.1.6.6
   H2O + Choline sulfate → Sulfate + H+ + Choline  (cytosol_0)
   Genes: (kb|g.1152.peg.3872) or (kb|g.1152.peg.4382)

Carbon fixation pathways in prokaryotes
1. Succinate:(acceptor) oxidoreductase (rxn00288_c0), EC 1.3.99.1
   Fumarate + FADH2 → FAD + Succinate  (cytosol_0)
   Genes: (kb|g.1152.peg.2156) or ((kb|g.1152.peg.2094) and unknown gene and (kb|g.1152.peg.2941)) or (kb|g.1152.peg.2837) or ((kb|g.1152.peg.431) or (kb|g.1152.peg.4471))

(aminomethyl)phosphonate degradation
1. Pyrophosphate phosphohydrolase (rxn00001_c0), EC 3.6.1.1
   H2O + PPi → 2 Phosphate + 2 H+  (cytosol_0)
   Genes: kb|g.1152.peg.338

acetoin degradation
1. Acetoin dehydrogenase (rxn09953_c0), EC 2.3.1.190
   NAD + CoA + ACTN ⇌ NADH + Acetyl-CoA + H+ + Acetaldehyde  (cytosol_0)
   Genes: unknown gene and (kb|g.1152.peg.3537) and (kb|g.1152.peg.3386) and (kb|g.1152.peg.3825)

aminopropanol phosphate biosynthesis II
1. L-2-amino-3-oxobutanoate decarboxylation (spontaneous) (rxn02666_c0)
   H+ + L-2-Amino-acetoacetate → CO2 + Aminoacetone  (cytosol_0)
   Genes: unknown gene

Tropane, piperidine and pyridine alkaloid biosynthesis
1. 2-Aminoadipate 6-semialdehyde (rxn01664_c0), EC 1.4.1.18
   2-Aminoadipate 6-semialdehyde → H2O + H+ + delta1-Piperideine-6-L-carboxylate  (cytosol_0)
   Genes: unknown gene